One subsystem of Veillonella_4 (cgj-tang/MAMBO_MCMC_run), a genome-scale metabolic model of an organism or community that the file does not name: 3 reactions and 3 genes.
The model file names no subsystems; reactions are grouped by the subsystem or pathway that their identifiers have in BiGG, VMH, KEGG or MetaCyc, so a group may be only a fragment of its pathway.

reaction | equation | compartment | EC | gene rule | PMID
L-Alanine racemase | L-Alanine <=> D-Alanine | cytosol_0 | 5.1.1.1 | kb|g.1737.peg.878 | -
D-Alanine:2-oxoglutarate aminotransferase | 2-Oxoglutarate + D-Alanine <=> Pyruvate + D-Glutamate | cytosol_0 | 2.6.1.21 | kb|g.1737.peg.1570 | -
D-AlanineD-Alanine ligase (ADP-forming) | ATP + 2 D-Alanine => ADP + Phosphate + H+ + Ala-Ala | cytosol_0 | 6.3.2.4 | kb|g.1737.peg.920 | -

Genes: kb|g.1737.peg.878, kb|g.1737.peg.1570, kb|g.1737.peg.920

Subsystem: D-Alanine metabolism